146827.6 (emmamglass/ProbioticsAndWomensHealth): fatty acid beta-oxidation II (peroxisome)
Organism: Corynebacterium simulans
3 reactions and 3 genes.
The model file names no subsystems; reactions are grouped by the subsystem or pathway that their identifiers have in BiGG, VMH, KEGG or MetaCyc, so a group may be only a fragment of its pathway.
Identifiers like fnu:FN1424 are KEGG genes, often of other species, which seem to stand in for this genome's matching genes.

1. Acyl-Coa Oxidase, EC 1.3.3.6
   O2 + Hexanoyl-CoA => H2O2 + (2E)-Hexenoyl-CoA  (cytosol)
   Genes: fnu:FN1424 or boz:DBV39_08730 or csp:WM42_1846

2. Acyl-Coa Oxidase, EC 1.3.3.6
   Myristoyl-CoA + O2 => H2O2 + (2E)-Tetradecenoyl-CoA  (cytosol)
   Genes: boz:DBV39_08730 or csp:WM42_1846

3. Acyl-Coa Oxidase, EC 1.3.3.6
   O2 + Palmitoyl-CoA => H2O2 + (2E)-Hexadecenoyl-CoA  (cytosol)
   Genes: boz:DBV39_08730 or csp:WM42_1846